Glycine, serine and threonine metabolism in Cupriavidus necator H16
Subsystem of iCN1361 (SBRCNottingham/CnecatorGSM), a genome-scale metabolic model of Cupriavidus necator H16. It holds 25 reactions and 24 genes.
The model file names no subsystems; reactions are grouped by the subsystem or pathway that their identifiers have in BiGG, VMH, KEGG or MetaCyc, so a group may be only a fragment of its pathway.

1. 4.3.1.17-RXN
   L-serine → ammonium + pyruvate  (cytosol)
   Genes: h16_B0620 [H16_B0620] or sdaA [H16_A3622]

2. GLYOHMETRANS-RXN, EC 2.1.2.1
   L-serine + 5,6,7,8-tetrahydrofolate ⇌ glycine + 5,10-methylenetetrahydropteroyl mono-L-glutamate + H2O  (cytosol)
   Genes: glyA [H16_A2834]

3. BADH-RXN, EC 1.2.1.8
   betaine aldehyde + NAD+ + H2O ⇌ glycine betaine + NADH + 2 H+  (cytosol)
   Genes: betB [H16_B2130]

4. 2.1.1.5-RXN
   glycine betaine + L-homocysteine ⇌ N,N-dimethylglycine + L-methionine  (cytosol)
   Genes: bhmT [H16_A0150]

5. GLYCERATE-DEHYDROGENASE-RXN, EC 1.1.1.29
   NADH + hydroxypyruvate + H+ → (R)-glycerate + NAD+  (cytosol)
   Genes: hprA [H16_B0611]

6. GLY3KIN-RXN, EC 2.7.1.31
   ATP + (R)-glycerate → ADP + 3-phospho-D-glycerate + H+  (cytosol)
   Genes: glxK [H16_B0612]

7. PGLYCDEHYDROG-RXN, EC 1.1.1.95
   3-phospho-D-glycerate + NAD+ ⇌ 3-phosphooxypyruvate + NADH + H+  (cytosol)
   Genes: serA4 [H16_B0824] or serA2 [H16_B0347] or serA1 [H16_A3712] or serA6 [H16_B1819] or serA5 [H16_B0841] or serA3 [H16_B0466] or h16_A0185 [H16_A0185]

8. PSERTRANSAM-RXN, EC 2.6.1.52
   3-phosphooxypyruvate + L-glutamate → 2-oxoglutarate + O-phospho-L-serine  (cytosol)
   Genes: serC [H16_A0791]

9. HOMOSERDEHYDROG-RXN-(NAD), EC 1.1.1.3
   L-aspartate 4-semialdehyde + NADH + H+ → L-homoserine + NAD+  (cytosol)
   Genes: thrA [H16_A2266]

10. HOMOSERKIN-RXN, EC 2.7.1.39
   ATP + L-homoserine ⇌ ADP + O-phospho-L-homoserine + H+  (cytosol)
   Genes: thrB [H16_A2744]

11. HOMOSERDEHYDROG-RXN-(NADP), EC 1.1.1.3
   L-aspartate 4-semialdehyde + NADPH + H+ → L-homoserine + NADP+  (cytosol)
   Genes: thrA [H16_A2266]

12. HYDROXYPYRUVATE-REDUCTASE-RXN-(NADP), EC 1.1.1.81
   NADPH + hydroxypyruvate + H+ → (R)-glycerate + NADP+  (cytosol)
   Genes: ttuD2 [H16_A2132] or ttuD1 [H16_A3601]

13. THREODEHYD-RXN, EC 1.1.1.103
   NAD+ + L-threonine ⇌ L-2-amino-3-oxobutanoate + NADH + H+  (cytosol)
   Genes: h16_B0820 [H16_B0820] or tdh [H16_A1934]

14. RXN-8899
   2-aminoprop-2-enoate + H2O → ammonium + pyruvate  (cytosol)
   Genes: none (spontaneous)

15. PHOSPHASERSYN-RXN_C12, EC 2.7.8.8
   CDPDIACYLGLYCEROL_C12 + L-serine → CMP + L_1_PHOSPHATIDYL_SERINE_C12 + H+  (cytosol)
   Genes: h16_B1122 [H16_B1122] or pssA [H16_A1039]

16. PHOSPHASERSYN-RXN_C14, EC 2.7.8.8
   CDPDIACYLGLYCEROL_C14 + L-serine → CMP + L_1_PHOSPHATIDYL_SERINE_C14 + H+  (cytosol)
   Genes: h16_B1122 [H16_B1122] or pssA [H16_A1039]

17. PHOSPHASERSYN-RXN_C15, EC 2.7.8.8
   CDPDIACYLGLYCEROL_C15 + L-serine → CMP + L_1_PHOSPHATIDYL_SERINE_C15 + H+  (cytosol)
   Genes: h16_B1122 [H16_B1122] or pssA [H16_A1039]

18. PHOSPHASERSYN-RXN_C16, EC 2.7.8.8
   CDPDIACYLGLYCEROL_C16 + L-serine → CMP + L_1_PHOSPHATIDYL_SERINE_C16 + H+  (cytosol)
   Genes: h16_B1122 [H16_B1122] or pssA [H16_A1039]

19. PHOSPHASERSYN-RXN_C161, EC 2.7.8.8
   CDPDIACYLGLYCEROL_C16_1 + L-serine → CMP + L_1_PHOSPHATIDYL_SERINE_C16_1 + H+  (cytosol)
   Genes: h16_B1122 [H16_B1122] or pssA [H16_A1039]

20. PHOSPHASERSYN-RXN_C17, EC 2.7.8.8
   CDPDIACYLGLYCEROL_C17 + L-serine → CMP + L_1_PHOSPHATIDYL_SERINE_C17 + H+  (cytosol)
   Genes: h16_B1122 [H16_B1122] or pssA [H16_A1039]

21. PHOSPHASERSYN-RXN_C171, EC 2.7.8.8
   CDPDIACYLGLYCEROL_C17_1 + L-serine → CMP + L_1_PHOSPHATIDYL_SERINE_C17_1 + H+  (cytosol)
   Genes: h16_B1122 [H16_B1122] or pssA [H16_A1039]

22. PHOSPHASERSYN-RXN_C18, EC 2.7.8.8
   CDPDIACYLGLYCEROL_C18 + L-serine → CMP + L_1_PHOSPHATIDYL_SERINE_C18 + H+  (cytosol)
   Genes: h16_B1122 [H16_B1122] or pssA [H16_A1039]

23. PHOSPHASERSYN-RXN_C181, EC 2.7.8.8
   CDPDIACYLGLYCEROL_C18_1 + L-serine → CMP + L_1_PHOSPHATIDYL_SERINE_C18_1 + H+  (cytosol)
   Genes: h16_B1122 [H16_B1122] or pssA [H16_A1039]

24. RXN-15125
   L-serine → 2-aminoprop-2-enoate + H2O  (cytosol)
   Genes: sdaA [H16_A3622] or h16_B0620 [H16_B0620]

25. THREONINE-ALDOLASE-RXN, EC 4.1.2.48
   L-threonine → acetaldehyde + glycine  (cytosol)
   Genes: ltaA [H16_A2762]

Genes: bhmT, h16_B0620, sdaA, betB, glxK, hprA, glyA, thrA, thrB, ttuD2, ttuD1, serA4, serA2, serA1, serA6, serA5, serA3, h16_A0185, h16_B1122, pssA, serC, h16_B0820, tdh, ltaA